One subsystem of Path2Models BMID000000142037, a genome-scale metabolic model of Clostridium botulinum (strain ATCC 19397 / Type A): 13 reactions and 25 genes.
The model assigns no subsystems; reactions are grouped by the KEGG pathway of their KEGG reaction, so a group may be only a fragment of its pathway. Arrows are two-way because the pipeline did not curate directions.

reaction | equation | compartment | EC | gene rule | PMID
N-Methylhistamine:oxygen oxidoreductase (deaminating) (copper-containing) | H2O + N(tele)-methylhistaminium + dioxygen <-> NH4(+) + hydrogen peroxide + 1-methylimidazole-4-acetaldehyde | intracellular | 1.4.3.4 | CLB_1227 | -
1-(5-phospho-D-ribosyl)-ATP:diphosphate phospho-alpha-D-ribosyl-transferase | ATP + 5-phosphoribosyl diphosphate <-> diphosphate(3-) + 1-(5-phospho-D-ribosyl)-ATP | intracellular | 2.4.2.17 | CLB_1585 or CLB_1586 or MetaCyc_GH1E_1563_MONOMER or MetaCyc_GH1E_1564_MONOMER | -
Phosphoribosyl-ATP pyrophosphohydrolase | H(+) + diphosphate(3-) + 1-(5-phosphoribosyl)-5'-AMP <-> 1-(5-phospho-D-ribosyl)-ATP + H2O | intracellular | 3.6.1.31 | CLB_1594 or MetaCyc_GH1E_1572_MONOMER | -
5-Amino-2-oxopentanoate:2-oxoglutarate aminotransferase | 3-(imidazol-4-yl)-2-oxopropyl phosphate(2-) + L-glutamate <-> L-histidinol phosphate(1-) + 2-oxoglutarate | intracellular | 2.6.1.9 | CLB_1591 or MetaCyc_GH1E_1569_MONOMER | -
L-Histidinol-phosphate phosphohydrolase | L-histidinol(1+) + phosphate <-> L-histidinol phosphate(1-) + H2O | intracellular | 3.1.3.15 | CLB_2512 or MetaCyc_GH1E_2481_MONOMER | -
D-erythro-1-(Imidazol-4-yl)glycerol 3-phosphate hydro-lyase | 3-(imidazol-4-yl)-2-oxopropyl phosphate(2-) + H2O <-> D-erythro-1-(imidazol-4-yl)glycerol 3-phosphate(2-) | intracellular | 4.2.1.19 | CLB_1588 or MetaCyc_GH1E_1566_MONOMER | -
R04558 | H(+) + D-erythro-1-(imidazol-4-yl)glycerol 3-phosphate(2-) + 5-amino-1-(5-phospho-D-ribosyl)imidazole-4-carboxamide(2-) + L-glutamate <-> 5-[(5-phospho-1-deoxy-D-ribulos-1-ylimino)methylamino]-1-(5-phospho-D-ribosyl)imidazole-4-carboxamide + L-glutamine zwitterion | intracellular | 2.4.2.-, 4.1.3.- | CLB_1592 or CLB_1589 or MetaCyc_GH1E_1567_MONOMER or MetaCyc_GH1E_1570_MONOMER | -
N-(5'-Phospho-D-ribosylformimino)-5-amino-1- (5''-phospho-D-ribosyl)-4-imidazolecarboxamide ketol-isomerase | 1-(5-phospho-D-ribosyl)-5-[(5-phospho-D-ribosylamino)methylideneamino]imidazole-4-carboxamide(4-) <-> 5-[(5-phospho-1-deoxy-D-ribulos-1-ylimino)methylamino]-1-(5-phospho-D-ribosyl)imidazole-4-carboxamide | intracellular | 5.3.1.16 | CLB_1590 or MetaCyc_GH1E_1568_MONOMER | -
1-(5-phospho-D-ribosyl)-AMP 1,6-hydrolase | 1-(5-phospho-D-ribosyl)-5-[(5-phospho-D-ribosylamino)methylideneamino]imidazole-4-carboxamide(4-) <-> 1-(5-phosphoribosyl)-5'-AMP + H2O | intracellular | 3.5.4.19 | CLB_1593 or MetaCyc_GH1E_1571_MONOMER | -
S-adenosyl-L-methionine:L-histidine N-methyltransferase | H(+) + S-adenosyl-L-homocysteine + N(pros)-methyl-L-histidine <-> L-histidine zwitterion + S-adenosyl-L-methionine | intracellular | 2.1.1.- | CLB_2825 | -
L-histidinal:NAD+ oxidoreductase | H2O + L-histidinal + NAD(+) <-> 2 H(+) + NADH(2-) + L-histidine zwitterion | intracellular | 1.1.1.23 | CLB_1587 or MetaCyc_GH1E_1565_MONOMER | -
Imidazole acetaldehyde:NAD+ oxidoreductase | 2 H(+) + NADH(2-) + imidazole-4-acetate <-> imidazole-4-acetaldehyde + H2O + NAD(+) | intracellular | 1.2.1.3 | CLB_1139 | -
L-Histidinol:NAD+ oxidoreductase | H(+) + NADH(2-) + L-histidinal <-> L-histidinol(1+) + NAD(+) | intracellular | 1.1.1.23 | CLB_1587 or MetaCyc_GH1E_1565_MONOMER | -

Subsystem: Histidine metabolism